D-Alanine metabolism in an organism or community that the file does not name
Subsystem of bin39_SPAdes_re-assembly_contigs.fa_assembly.RAST.mdl (vicru93/Community-scale-metabolic-modelling-in-AD), a genome-scale metabolic model of an organism or community that the file does not name. It holds 3 reactions and 2 genes.
The model file names no subsystems; reactions are grouped by the subsystem or pathway that their identifiers have in BiGG, VMH, KEGG or MetaCyc, so a group may be only a fragment of its pathway.

1. pyruvate reversible transport via proton symport
   Pyruvate [extracellular space] + H+ [extracellular space] <=> Pyruvate [cytosol] + H+ [cytosol]

2. alanine racemase, EC 5.1.1.1
   L-Alanine => D-Alanine  (cytosol)

3. D-AlanineD-Alanine ligase (ADP-forming), EC 6.3.2.4
   ATP + 2 D-Alanine => ADP + Phosphate + H+ + Ala-Ala  (cytosol)
   Genes: bin39_SPAdes_re-assembly_contigs.fa_assembly.RAST.CDS.86_mRNA and bin39_SPAdes_re-assembly_contigs.fa_assembly.RAST.CDS.86

Genes: bin39_SPAdes_re-assembly_contigs.fa_assembly.RAST.CDS.86_mRNA, bin39_SPAdes_re-assembly_contigs.fa_assembly.RAST.CDS.86